# De Novo Triacylglycerol Biosynthesis TG(18:0/22:0/20:3(8Z,11Z,14Z)) (SMP0159398)

Organism: Bos taurus
Category: Metabolite Pathway / Metabolic
Propagated by homology from SMP0033022

## Reactions among these elements
1. Dihydroxyacetone phosphate + NADH => Glycerol 3-phosphate + NAD; enzyme: Glycerol-3-phosphate dehydrogenase [NAD(+)], cytoplasmic (GPD1)
2. Stearoyl-CoA + Glycerol 3-phosphate => Coenzyme A + LysoPA(18:0/0:0); enzyme: Glycerol-3-phosphate acyltransferase (GNPAT), glycerol-3-phosphate acyltransferase
3. LysoPA(18:0/0:0) + Docosanoyl-CoA => Coenzyme A + PA(18:0/22:0); enzyme: 1-Acyl-sn-glycerol-3-phosphate acyltransferase (AGPAT1)
4. PA(18:0/22:0) + Water => DG(18:0/22:0/0:0) + Phosphate; enzyme: Phosphatidate phosphatase
5. DG(18:0/22:0/0:0) + Dihomo-γ-Linolenoyl-CoA => TG(18:0/22:0/20:3(8Z,11Z,14Z)) + Coenzyme A; enzyme: Diacylglycerol O-acyltransferase

## Proteins
Glycerol-3-phosphate dehydrogenase [NAD(+)], cytoplasmic (GPD1, Q5EA88)

## Metabolites
Coenzyme A; DG(18:0/22:0/0:0); Dihomo-γ-Linolenoyl-CoA; Dihydroxyacetone phosphate; Docosanoyl-CoA; Glycerol 3-phosphate; Hydrogen Ion; LysoPA(18:0/0:0); NAD; NADH; PA(18:0/22:0); Phosphate; Stearoyl-CoA; TG(18:0/22:0/20:3(8Z,11Z,14Z)); Water

## Summary
A triglyceride (TG, triacylglycerol, TAG, or triacylglyceride) is an ester derived from glycerol and three fatty acids. Triglycerides are the main constituents of body fat in humans and other animals, as well as vegetable fat. They are also present in the blood to enable the bidirectional transference of adipose fat and blood glucose from the liver, and are a major component of human skin oils. (Wikipedia) De novo biosynthesis of triglycerides is also known as the phosphatidic acid pathway, and it is mainly associated with the liver and adipose tissue. All membrane-localized enzymes are coloured dark green in the image. First, dihydroxyacetone phosphate (or glycerone phosphate) from glycolysis is used by the cytosolic enzyme glycerol-3-phosphate dehydrogenase [NAD(+)] to synthesize sn-glycerol 3-phosphate. Second, the mitochondrial outer membrane enzyme glycerol-3-phosphate acyltransferase esterifies an acyl-group to the sn-1 position of sn-glycerol 3-phosphate to form 1-acyl-sn-glycerol 3-phosphate (lysophosphatidic acid or LPA). The next three steps are localized to the endoplasmic reticulum membrane. The enzyme 1-acyl-sn-glycerol-3-phosphate acyltransferase converts LPA into phosphatidic acid (1,2-diacyl-sn-glycerol 3-phosphate) by esterifying an acyl-group to the sn-2 position of the glycerol backbone. Next, magnesium-dependent phosphatidate phosphatase catalyzes the conversion of phosphatidic acid into diacylglycerol. Last, the enzyme diacylglycerol O-acyltransferase synthesizes triacylglycerol from diacylglycerol and a fatty acyl-CoA.

## References
PMID 16305752, PMID 16276094, PMID 11860120, PMID 19393038, PMID 11827942, PMID 12077321